892_or_mb1_mdr_rdr_dp_mb2_lib_bz_fix (JorgeAEP/JorgeEspejel_MasterThesis): Membrane bioenergetics
Organism: an organism or community that the file does not name
5 reactions and 5 genes.
The model file names no subsystems; reactions are grouped by the subsystem or pathway that their identifiers have in BiGG, VMH, KEGG or MetaCyc, so a group may be only a fragment of its pathway.

1. FMN reductase  NADPH dependent (FMNRy)
   FMN + H+ + NADPH → NADP+ + Flavin mononucleotide reduced  (cytosol)

2. Menaquinol oxidase  71 protons (CYTB_B2)
   2 H+ [cytosol] + Menaquinol 7 [cytosol] + 0.5 O2 [cytosol] → H2O [cytosol] + 2 H+ [extracellular space] + Menaquinone 7 [cytosol]
   Genes: OIDAAP_03537

3. NADH dehydrogenase  Menaquinone 7  no proton (NADH4)
   H+ + Menaquinone 7 + NADH → Menaquinol 7 + NAD+  (cytosol)
   Genes: OIDAAP_04664

4. Menauinol oxidase  72 protons (CYTB_B3)
   4 H+ [cytosol] + Menaquinol 7 [cytosol] + 0.5 O2 [cytosol] → H2O [cytosol] + 4 H+ [extracellular space] + Menaquinone 7 [cytosol]
   Genes: OIDAAP_00482

5. Nitrate reductase (NTR3B)
   2 H+ [cytosol] + Menaquinol 7 [cytosol] + Nitrate [cytosol] → H2O [cytosol] + 2 H+ [extracellular space] + Menaquinone 7 [cytosol] + Nitrite [cytosol]
   Genes: OIDAAP_00908 and OIDAAP_00910

Genes: OIDAAP_03537, OIDAAP_00482, OIDAAP_04664, OIDAAP_00908, OIDAAP_00910